Reactions with no subsystem in Gordonia polyisoprenivorans (strain DSM 44266 / VH2) (part 2 of 8)
Subsystem of Path2Models BMID000000140683, a genome-scale metabolic model of Gordonia polyisoprenivorans (strain DSM 44266 / VH2). It holds 985 reactions and 871 genes.

124. (S)-3-methyl-2-oxopentanoate:NAD+ 2-oxidoreductase (CoA-methylbutanoylating) (MNXR32040_i), EC 1.2.1.-, 1.2.1.25
   CoA + (S)-3-methyl-2-oxovalerate + NAD(+) <=> NADH(2-) + CO(2) + 2-methylbutanoyl-CoA  (intracellular)
   Genes: MetaCyc_GJWY_922_MONOMER
   KEGG R03171

125. MNXR37192_i, EC 2.3.1.168
   2-methylbutanoyl-CoA + an [apo BCAA dehydrogenase E2 protein] N6-dihydrolipoyl-L-lysine <=> [lipoamide acyltransferase] N6-S-[2-methylbutanoyl]dihydrolipoyl-L-lysine + CoA  (intracellular)

126. MNXR20554_i, EC 1.2.4.4
   (S)-3-methyl-2-oxovalerate + an [apo BCAA dehydrogenase E2 protein] N6-lipoyl-L-lysine <=> [lipoamide acyltransferase] N6-S-[2-methylbutanoyl]dihydrolipoyl-L-lysine + CO(2)  (intracellular)

127. MNXR63429_i, EC 4.1.1.-
   H(+) + ferulate <=> 2-methoxy-4-vinylphenol + CO(2)  (intracellular)
   Genes: MetaCyc_GJWY_4564_MONOMER

128. MNXR11510_i, EC 6.3.4.6
   2 H(+) + urea-1-carboxylate + ADP + phosphate <=> urea + CO(2) + H2O + ATP  (intracellular)
   Genes: MetaCyc_GJWY_3731_MONOMER

129. MNXR37790_i
   a 3-oxo-petroslinoyl-[acp] + CO(2) + holo-[acyl-carrier protein] <=> a Δ4-hexadecenoyl-[acp] + a malonyl-[acp]  (intracellular)

130. MNXR36778_i, EC 2.3.1.179
   a 3-oxo-cis-vaccenoyl-[acp] + CO(2) + holo-[acyl-carrier protein] <=> a palmitoleoyl-[acp] + a malonyl-[acp]  (intracellular)

131. MNXR37888_i, EC 3.1.2.14
   H2O + a palmitoleoyl-[acp] <=> H(+) + holo-[acyl-carrier protein] + palmitoleate  (intracellular)

132. MNXR38007_i, EC 2.3.1.51
   1-palmitoyl-sn-glycerol 3-phosphate + a palmitoyl-[acp] <=> dipalmitoyl phosphatidate + holo-[acyl-carrier protein]  (intracellular)
   Genes: MetaCyc_GJWY_2791_MONOMER or MetaCyc_GJWY_2903_MONOMER or MetaCyc_GJWY_3042_MONOMER or MetaCyc_GJWY_3124_MONOMER

133. MNXR63931_i, EC 2.3.1.51
   a 1,2-diacylglycerol-3-phosphate + holo-[acyl-carrier protein] <=> 1-acyl-sn-glycerol 3-phosphate + a 2,3,4-saturated fatty acyl-[acp]  (intracellular)
   Genes: MetaCyc_GJWY_2791_MONOMER or MetaCyc_GJWY_2903_MONOMER or MetaCyc_GJWY_3042_MONOMER or MetaCyc_GJWY_3124_MONOMER

134. acyl-ACP:1-acyl-sn-glycerol-3-phosphate 2-O-acyltransferase (MNXR61131_i), EC 2.3.1.51
   a 1,2-diacylglycerol-3-phosphate + holo-[acyl-carrier protein] <=> 1-acyl-sn-glycerol 3-phosphate + acyl-[acyl-carrier protein]  (intracellular)
   Genes: MetaCyc_GJWY_2791_MONOMER or MetaCyc_GJWY_2903_MONOMER or MetaCyc_GJWY_3042_MONOMER or MetaCyc_GJWY_3124_MONOMER
   KEGG R09381

135. acyl-ACP:sn-glycerol-3-phosphate 1-O-acyltransferase (MNXR61130_i), EC 2.3.1.15
   sn-glycerol 3-phosphate(2-) + acyl-[acyl-carrier protein] <=> 1-acyl-sn-glycerol 3-phosphate + holo-[acyl-carrier protein]  (intracellular)
   Genes: MetaCyc_GJWY_2904_MONOMER
   KEGG R09380

136. MNXR63775_i, EC 3.1.2.14
   H2O + a stearoyl-[acp] <=> H(+) + stearate + holo-[acyl-carrier protein]  (intracellular)

137. MNXR37889_i, EC 3.1.2.14
   petroselinate + holo-[acyl-carrier protein] <=> a petroselinoyl-[acp] + H2O  (intracellular)

138. MNXR37890_i, EC 3.1.2.14
   H(+) + cis-vaccenate + holo-[acyl-carrier protein] <=> a cis-vaccenoyl-[acp] + H2O  (intracellular)

139. MNXR23894_i
   H(+) + a cis-vaccen-2-enoyl-[acp] + NADPH <=> a cis-vaccenoyl-[acp] + NADP(+)  (intracellular)

140. methane,NADPH:oxygen oxidoreductase (hydroxylating) (MNXR7502_i), EC 1.14.13.25, 1.14.18.3
   H(+) + dioxygen + NADPH + methane <=> methanol + H2O + NADP(+)  (intracellular)
   Genes: MetaCyc_GJWY_841_MONOMER or MetaCyc_GJWY_844_MONOMER
   KEGG R01143

141. methanol:hydrogen-peroxide oxidoreductase (MNXR4427_i), EC 1.11.1.21, 1.11.1.6, 1.11.1.7
   2 H2O + formaldehyde <=> methanol + hydrogen peroxide  (intracellular)
   Genes: GPOL_RS23100 [GPOL_c46020] or katG [GPOL_174p01220]
   KEGG R00602

142. MNXR24752_i, EC 3.1.1.1
   H(+) + methanol + salicylate <=> methyl salicylate + H2O  (intracellular)
   Genes: MetaCyc_GJWY_1007_MONOMER or MetaCyc_GJWY_2185_MONOMER or MetaCyc_GJWY_984_MONOMER or MetaCyc_GJWY_1623_MONOMER

143. MNXR62209_i, EC 3.1.1.1
   H2O + methyl (-)-jasmonate <=> H(+) + methanol + jasmonate  (intracellular)
   Genes: MetaCyc_GJWY_1007_MONOMER or MetaCyc_GJWY_2185_MONOMER or MetaCyc_GJWY_984_MONOMER or MetaCyc_GJWY_1623_MONOMER

144. MNXR21002_i, EC 3.1.1.1
   H(+) + methanol + indole-3-acetate <=> methyl indole-3-acetate + H2O  (intracellular)
   Genes: MetaCyc_GJWY_1007_MONOMER or MetaCyc_GJWY_2185_MONOMER or MetaCyc_GJWY_984_MONOMER or MetaCyc_GJWY_1623_MONOMER

145. MNXR21513_i, EC 3.1.1.85
   H(+) + a pimelyl-[acp] + methanol <=> a pimelyl-[acp] methyl ester + H2O  (intracellular)

146. MNXR21512_i, EC 1.3.1.10
   H(+) + an enoylpimelyl-[acp] methyl ester + NADPH <=> a pimelyl-[acp] methyl ester + NADP(+)  (intracellular)

147. MNXR37828_i, EC 1.14.13.-
   3 H(+) + NADP(+) + divinyl protochlorophyllide a <=> NADPH + 131-oxo-magnesium-protoporphyrin IX 13-monomethyl ester  (intracellular)

148. MNXR37827_i, EC 1.14.13.-
   3 H(+) + NADP(+) + 131-oxo-magnesium-protoporphyrin IX 13-monomethyl ester <=> NADPH + 131-hydroxy-magnesium-protoporphyrin IX 13-monomethyl ester  (intracellular)

149. MNXR52397_i, EC 1.14.13.-
   H2O + NADPH + magnesium-protoporphyrin IX 13-monomethyl ester <=> 3 H(+) + NADP(+) + 131-hydroxy-magnesium-protoporphyrin IX 13-monomethyl ester  (intracellular)

150. MNXR1262_i
   H(+) + cobalt-precorrin-6A + NADPH <=> cobalt-precorrin-6B + NADP(+)  (intracellular)
   Genes: MetaCyc_GJWY_2408_MONOMER

151. MNXR17541_i, EC 2.1.1.-
   H(+) + S-adenosyl-L-homocysteine + cobalt-precorrin-7 <=> S-adenosyl-L-methionine + cobalt-precorrin-6B  (intracellular)
   Genes: MetaCyc_GJWY_2406_MONOMER

152. MNXR9218_i, EC 2.1.1.195
   2 H(+) + S-adenosyl-L-homocysteine + cobalt-precorrin-6A <=> S-adenosyl-L-methionine + cobalt-precorrin-5B  (intracellular)

153. MNXR9226_i, EC 3.7.1.12
   H2O + cobalt-precorrin-5A <=> H(+) + cobalt-precorrin-5B + acetaldehyde  (intracellular)

154. MNXR1047_i, EC 1.11.1.6
   2 H2O + acetaldehyde <=> hydrogen peroxide + ethanol  (intracellular)
   Genes: MetaCyc_GJWY_4593_MONOMER

155. MNXR23435_i, EC 3.1.3.1
   ethanol + phosphate <=> ethyl phosphate(2-) + H2O  (intracellular)
   Genes: MetaCyc_GJWY_2079_MONOMER or MetaCyc_GJWY_4218_MONOMER or MetaCyc_GJWY_1529_MONOMER

156. MNXR62647_i, EC 2.3.1.75
   ethanol + acyl-CoA <=> CoA + a fatty acid-ethyl ester  (intracellular)
   Genes: MetaCyc_GJWY_3481_MONOMER

157. MNXR19333_i, EC 1.13.12.16
   nitroethane + dioxygen <=> nitrite + acetaldehyde + MNXM9214_i  (intracellular)
   Genes: MetaCyc_GJWY_4263_MONOMER

158. acetyl-CoA:acetoin O-acetyltransferase (MNXR9077_i), EC 2.3.1.190
   H(+) + NADH(2-) + acetyl-CoA(4-) + acetaldehyde <=> CoA + acetoin + NAD(+)  (intracellular)
   Genes: MetaCyc_GJWY_2129_MONOMER
   KEGG R09524

159. MNXR61944_i, EC 2.3.1.86
   H(+) + NADH(2-) + acetyl-CoA(4-) + NADPH + malonyl-CoA <=> CoA + CO(2) + acyl-CoA + NADP(+) + NAD(+)  (intracellular)
   Genes: MetaCyc_GJWY_1890_MONOMER

160. MNXR22988_i, EC 6.2.1.3
   diphosphate(3-) + AMP + acyl-CoA <=> CoA + ATP + oleate  (intracellular)
   Genes: MetaCyc_GJWY_65_MONOMER or MetaCyc_GJWY_81_MONOMER or MetaCyc_GJWY_875_MONOMER or MetaCyc_GJWY_878_MONOMER or MetaCyc_GJWY_898_MONOMER or MetaCyc_GJWY_1058_MONOMER or MetaCyc_GJWY_1200_MONOMER or MetaCyc_GJWY_1557_MONOMER or MetaCyc_GJWY_1884_MONOMER or MetaCyc_GJWY_2130_MONOMER or MetaCyc_GJWY_2321_MONOMER or MetaCyc_GJWY_3689_MONOMER or MetaCyc_GJWY_3800_MONOMER or MetaCyc_GJWY_4026_MONOMER or MetaCyc_GJWY_4140_MONOMER or MetaCyc_GJWY_4173_MONOMER or MetaCyc_GJWY_4260_MONOMER or MetaCyc_GJWY_4264_MONOMER or MetaCyc_GJWY_4289_MONOMER or MetaCyc_GJWY_4303_MONOMER or MetaCyc_GJWY_4304_MONOMER or MetaCyc_GJWY_4312_MONOMER or MetaCyc_GJWY_2430_MONOMER or MetaCyc_GJWY_2797_MONOMER or MetaCyc_GJWY_2886_MONOMER or MetaCyc_GJWY_3101_MONOMER

161. MNXR2010_i, EC 6.2.1.3
   diphosphate(3-) + AMP + oleoyl-CoA(4-) <=> CoA + ATP + oleate  (intracellular)
   Genes: MetaCyc_GJWY_65_MONOMER or MetaCyc_GJWY_81_MONOMER or MetaCyc_GJWY_875_MONOMER or MetaCyc_GJWY_878_MONOMER or MetaCyc_GJWY_898_MONOMER or MetaCyc_GJWY_1058_MONOMER or MetaCyc_GJWY_1200_MONOMER or MetaCyc_GJWY_1557_MONOMER or MetaCyc_GJWY_1884_MONOMER or MetaCyc_GJWY_2130_MONOMER or MetaCyc_GJWY_2321_MONOMER or MetaCyc_GJWY_3689_MONOMER or MetaCyc_GJWY_3800_MONOMER or MetaCyc_GJWY_4026_MONOMER or MetaCyc_GJWY_4140_MONOMER or MetaCyc_GJWY_4173_MONOMER or MetaCyc_GJWY_4260_MONOMER or MetaCyc_GJWY_4264_MONOMER or MetaCyc_GJWY_4289_MONOMER or MetaCyc_GJWY_4303_MONOMER or MetaCyc_GJWY_4304_MONOMER or MetaCyc_GJWY_4312_MONOMER or MetaCyc_GJWY_2430_MONOMER or MetaCyc_GJWY_2797_MONOMER or MetaCyc_GJWY_2886_MONOMER or MetaCyc_GJWY_3101_MONOMER

162. MNXR22237_i, EC 3.1.1.1
   H2O + an all-trans-retinyl ester <=> oleate + all-trans-retinol  (intracellular)
   Genes: MetaCyc_GJWY_1007_MONOMER or MetaCyc_GJWY_2185_MONOMER or MetaCyc_GJWY_984_MONOMER or MetaCyc_GJWY_1623_MONOMER

163. MNXR36854_i, EC 3.1.2.14
   H2O + an oleoyl-[acp] <=> oleate + holo-[acyl-carrier protein]  (intracellular)

164. MNXR37931_i
   a cis-Δ3-decenoyl-[acp] + a malonyl-[acp] <=> a 3-oxo-cis-Δ5-dodecenoyl-[acp] + CO(2) + holo-[acyl-carrier protein]  (intracellular)
   Genes: MetaCyc_GJWY_2325_MONOMER or MetaCyc_GJWY_4450_MONOMER

165. MNXR24130_i, EC 1.1.1.100
   H(+) + a 3-oxo-cis-Δ5-dodecenoyl-[acp] + NADPH <=> a 3R-hydroxy cis Δ5-dodecenoyl-[acp] + NADP(+)  (intracellular)
   Genes: MetaCyc_GJWY_209_MONOMER or MetaCyc_GJWY_2336_MONOMER or MetaCyc_GJWY_2536_MONOMER or MetaCyc_GJWY_2545_MONOMER or MetaCyc_GJWY_2718_MONOMER

166. MNXR24131_i, EC 4.2.1.59
   a trans-Δ3-cis-Δ5-dodecenoyl-[acp] + H2O <=> a 3R-hydroxy cis Δ5-dodecenoyl-[acp]  (intracellular)

167. mycothiol:NADP+ oxidoreductase (MNXR16266_i), EC 1.8.1.15
   H(+) + mycothione + NADPH <=> NADP(+) + 2 mycothiol  (intracellular)
   Genes: MetaCyc_GJWY_2027_MONOMER
   KEGG R05716, R06290

168. MNXR24554_i
   mycothione + 2 H2O <=> hydrogen peroxide + 2 mycothiol  (intracellular)

169. MNXR3633_i
   H(+) + formate + mycothiol <=> S-formylmycothiol + H2O  (intracellular)

170. MNXR38024_i, EC 2.3.1.189
   H(+) + CoA + mycothiol <=> acetyl-CoA(4-) + desacetylmycothiol  (intracellular)
   Genes: MetaCyc_GJWY_4050_MONOMER

171. MNXR62627_i, EC 2.3.1.16
   CoA + 3-oxohexanoyl-CoA <=> acetyl-CoA(4-) + butanoyl-CoA  (intracellular)
   Genes: MetaCyc_GJWY_88_MONOMER or MetaCyc_GJWY_4269_MONOMER or MetaCyc_GJWY_4274_MONOMER or MetaCyc_GJWY_545_MONOMER or MetaCyc_GJWY_598_MONOMER or MetaCyc_GJWY_1492_MONOMER or MetaCyc_GJWY_4028_MONOMER or MetaCyc_GJWY_4520_MONOMER

172. MNXR22325_i, EC 2.3.1.16
   CoA + 3,22-dioxochol-4-en-24-oyl-CoA <=> acetyl-CoA(4-) + 3-oxo-23,24-bisnorchol-4-en-22-oyl-CoA  (intracellular)
   Genes: MetaCyc_GJWY_88_MONOMER or MetaCyc_GJWY_4269_MONOMER or MetaCyc_GJWY_4274_MONOMER or MetaCyc_GJWY_545_MONOMER or MetaCyc_GJWY_598_MONOMER or MetaCyc_GJWY_1492_MONOMER or MetaCyc_GJWY_4028_MONOMER or MetaCyc_GJWY_4520_MONOMER

173. MNXR62676_i, EC 1.3.99.4
   3-oxo-23,24-bisnorchol-4-en-22-oyl-CoA + an oxidized electron acceptor <=> 3-one-23,24-bisnorchol-1,4-dien-22-yl-CoA + AH2  (intracellular)
   Genes: MetaCyc_GJWY_4121_MONOMER or MetaCyc_GJWY_4129_MONOMER

174. NADPH:acceptor oxidoreductase (MNXR56260_i), EC 1.6.99.1, 1.6.99.6
   H(+) + NADPH + an oxidized electron acceptor <=> AH2 + NADP(+)  (intracellular)
   Genes: MetaCyc_GJWY_365_MONOMER
   KEGG R00282

175. MNXR62396_i, EC 1.97.1.-
   2 H2O + chlorite + an oxidized electron acceptor <=> H(+) + perchlorate + AH2  (intracellular)

176. Chlorite:acceptor oxidoreductase (MNXR57803_i), EC 1.97.1.1
   H(+) + H2O + chlorite + an oxidized electron acceptor <=> AH2 + chlorate  (intracellular)
   KEGG R03575

177. MNXR62000_i
   pyruvate + AH2 <=> (S)-lactate + an oxidized electron acceptor  (intracellular)
   Genes: MetaCyc_GJWY_4455_MONOMER

178. MNXR63475_i, EC 1.14.99.-
   2 H(+) + H2O + adonirubin + an oxidized electron acceptor <=> AH2 + dioxygen + 3-hydroxyechinenone  (intracellular)

179. MNXR63474_i, EC 1.14.99.-
   H2O + 3-hydroxyechinenone + an oxidized electron acceptor <=> AH2 + echinenone + dioxygen  (intracellular)

180. MNXR63466_i, EC 1.14.99.-
   2 H(+) + H2O + astaxanthin + an oxidized electron acceptor <=> AH2 + adonixanthin + dioxygen  (intracellular)

181. MNXR63465_i, EC 1.14.99.-
   2 H(+) + H2O + adonixanthin + an oxidized electron acceptor <=> AH2 + dioxygen + zeaxanthin  (intracellular)

182. MNXR63464_i, EC 1.14.99.-
   H2O + astaxanthin + an oxidized electron acceptor <=> AH2 + adonirubin + dioxygen  (intracellular)

183. MNXR63463_i, EC 1.14.99.-
   H2O + adonirubin + an oxidized electron acceptor <=> AH2 + canthaxanthin + dioxygen  (intracellular)

184. MNXR63462_i, EC 1.14.99.-
   2 H(+) + H2O + canthaxanthin + an oxidized electron acceptor <=> AH2 + echinenone + dioxygen  (intracellular)

185. (R)-2-hydroxy-acid:acceptor 2-oxidoreductase (MNXR56597_i), EC 1.1.99.6
   pyruvate + AH2 <=> (R)-lactate + an oxidized electron acceptor  (intracellular)
   Genes: MetaCyc_GJWY_4387_MONOMER
   KEGG R00297

186. MNXR61632_i, EC 1.3.99.4
   3-oxosteroid + an oxidized electron acceptor <=> a 3-oxo-D1-steroid + AH2  (intracellular)
   Genes: MetaCyc_GJWY_4121_MONOMER or MetaCyc_GJWY_4129_MONOMER

187. MNXR62664_i, EC 1.3.99.4
   an oxidized electron acceptor + cholest-4-en-3-one <=> cholest-dien-3-one + AH2  (intracellular)
   Genes: MetaCyc_GJWY_4121_MONOMER or MetaCyc_GJWY_4129_MONOMER

188. MNXR63289_i
   H(+) + 2-acetyllactate + an oxidized electron acceptor <=> CO(2) + butane-2,3-dione + AH2  (intracellular)

189. MNXR63994_i
   AH2 + (S)-DNPA <=> 5-Deoxodihydrokalafungin + an oxidized electron acceptor  (intracellular)

190. MNXR62678_i, EC 1.3.99.-
   3-oxo-23,24-bisnorchol-4-en-22-oyl-CoA + an oxidized electron acceptor <=> 3-oxo-23,24-bisnorchol-4,17(20)-dien-22-oyl-CoA + AH2  (intracellular)
   Genes: MetaCyc_GJWY_4519_MONOMER or MetaCyc_GJWY_4145_MONOMER

191. MNXR62671_i, EC 1.3.99.-
   AH2 + 3-oxocholest-4,24-dien-26-oyl-CoA <=> 3-oxocholest-4-en-26-oyl-CoA + an oxidized electron acceptor  (intracellular)

192. MNXR62670_i, EC 6.2.1.3
   2 H(+) + 3-oxocholest-4-en-26-oate + CoA + ATP <=> diphosphate(3-) + AMP + 3-oxocholest-4-en-26-oyl-CoA  (intracellular)
   Genes: MetaCyc_GJWY_65_MONOMER or MetaCyc_GJWY_81_MONOMER or MetaCyc_GJWY_875_MONOMER or MetaCyc_GJWY_878_MONOMER or MetaCyc_GJWY_898_MONOMER or MetaCyc_GJWY_1058_MONOMER or MetaCyc_GJWY_1200_MONOMER or MetaCyc_GJWY_1557_MONOMER or MetaCyc_GJWY_1884_MONOMER or MetaCyc_GJWY_2130_MONOMER or MetaCyc_GJWY_2321_MONOMER or MetaCyc_GJWY_3689_MONOMER or MetaCyc_GJWY_3800_MONOMER or MetaCyc_GJWY_4026_MONOMER or MetaCyc_GJWY_4140_MONOMER or MetaCyc_GJWY_4173_MONOMER or MetaCyc_GJWY_4260_MONOMER or MetaCyc_GJWY_4264_MONOMER or MetaCyc_GJWY_4289_MONOMER or MetaCyc_GJWY_4303_MONOMER or MetaCyc_GJWY_4304_MONOMER or MetaCyc_GJWY_4312_MONOMER or MetaCyc_GJWY_2430_MONOMER or MetaCyc_GJWY_2797_MONOMER or MetaCyc_GJWY_2886_MONOMER or MetaCyc_GJWY_3101_MONOMER

193. RXN66-483
   a 2-methyl branched 2,3,4-saturated fatty acid: + CoA + ATP <=> a 2-methyl branched 2,3,4-saturated fatty acyl-CoA: + diphosphate(3-) + AMP  (intracellular)
   Genes: MetaCyc_GJWY_65_MONOMER or MetaCyc_GJWY_81_MONOMER or MetaCyc_GJWY_875_MONOMER or MetaCyc_GJWY_878_MONOMER or MetaCyc_GJWY_898_MONOMER or MetaCyc_GJWY_1058_MONOMER or MetaCyc_GJWY_1200_MONOMER or MetaCyc_GJWY_1557_MONOMER or MetaCyc_GJWY_1884_MONOMER or MetaCyc_GJWY_2130_MONOMER or MetaCyc_GJWY_2321_MONOMER or MetaCyc_GJWY_3689_MONOMER or MetaCyc_GJWY_3800_MONOMER or MetaCyc_GJWY_4026_MONOMER or MetaCyc_GJWY_4140_MONOMER or MetaCyc_GJWY_4173_MONOMER or MetaCyc_GJWY_4260_MONOMER or MetaCyc_GJWY_4264_MONOMER or MetaCyc_GJWY_4289_MONOMER or MetaCyc_GJWY_4303_MONOMER or MetaCyc_GJWY_4304_MONOMER or MetaCyc_GJWY_4312_MONOMER or MetaCyc_GJWY_2430_MONOMER or MetaCyc_GJWY_2797_MONOMER or MetaCyc_GJWY_2886_MONOMER or MetaCyc_GJWY_3101_MONOMER

194. MNXR2015_i, EC 6.2.1.3
   diphosphate(3-) + AMP + linoleoyl-CoA(4-) <=> CoA + linoleate + ATP  (intracellular)
   Genes: MetaCyc_GJWY_65_MONOMER or MetaCyc_GJWY_81_MONOMER or MetaCyc_GJWY_875_MONOMER or MetaCyc_GJWY_878_MONOMER or MetaCyc_GJWY_898_MONOMER or MetaCyc_GJWY_1058_MONOMER or MetaCyc_GJWY_1200_MONOMER or MetaCyc_GJWY_1557_MONOMER or MetaCyc_GJWY_1884_MONOMER or MetaCyc_GJWY_2130_MONOMER or MetaCyc_GJWY_2321_MONOMER or MetaCyc_GJWY_3689_MONOMER or MetaCyc_GJWY_3800_MONOMER or MetaCyc_GJWY_4026_MONOMER or MetaCyc_GJWY_4140_MONOMER or MetaCyc_GJWY_4173_MONOMER or MetaCyc_GJWY_4260_MONOMER or MetaCyc_GJWY_4264_MONOMER or MetaCyc_GJWY_4289_MONOMER or MetaCyc_GJWY_4303_MONOMER or MetaCyc_GJWY_4304_MONOMER or MetaCyc_GJWY_4312_MONOMER or MetaCyc_GJWY_2430_MONOMER or MetaCyc_GJWY_2797_MONOMER or MetaCyc_GJWY_2886_MONOMER or MetaCyc_GJWY_3101_MONOMER

195. MNXR58323_i, EC 1.14.19.-, 1.14.19.6
   2 H2O + linoleate + an oxidized electron acceptor <=> AH2 + oleate + dioxygen  (intracellular)
   Genes: MetaCyc_GJWY_36_MONOMER or MetaCyc_GJWY_1297_MONOMER or MetaCyc_GJWY_1429_MONOMER or MetaCyc_GJWY_1546_MONOMER or MetaCyc_GJWY_2036_MONOMER or MetaCyc_GJWY_3476_MONOMER or MetaCyc_GJWY_3477_MONOMER or MetaCyc_GJWY_3785_MONOMER or MetaCyc_GJWY_4036_MONOMER

196. MNXR62680_i, EC 1.3.99.-
   AH2 + (2E)-3-[(3aS,4S,5R,7aS)-5-hydroxy-7a-methyl-1-oxo-octahydro-1H-inden-4-yl]prop-2-enoyl-CoA <=> 5-hydroxy-3-[(3aS,4S,5R,7aS)-7a-methyl-1,5-dioxo-octahydro-1H-inden-4-yl]propanoyl-CoA + an oxidized electron acceptor  (intracellular)
   Genes: MetaCyc_GJWY_4311_MONOMER

197. MNXR22342_i, EC 1.1.1.145
   H(+) + NADPH + 3-[(3aS,4S,7aS)-7a-methyl-1,5-dioxo-octahydro-1H-inden-4-yl]propanoyl-CoA <=> 5-hydroxy-3-[(3aS,4S,5R,7aS)-7a-methyl-1,5-dioxo-octahydro-1H-inden-4-yl]propanoyl-CoA + NADP(+)  (intracellular)

198. MNXR21508_i, EC 1.3.1.10
   H(+) + an enoylglutaryl-[acp] methyl ester + NADPH <=> a glutaryl-[acp] methyl ester + NADP(+)  (intracellular)

199. MNXR37413_i, EC 2.3.1.41
   a 3-oxo-pimelyl-[acp] methyl ester + CO(2) + holo-[acyl-carrier protein] <=> a glutaryl-[acp] methyl ester + a malonyl-[acp]  (intracellular)
   Genes: MetaCyc_GJWY_2880_MONOMER

200. MNXR37831_i
   3 H2O + isobutyryl-CoA + 2 a malonyl-[acp] <=> CoA + 4 dioxygen + 8-methylnonenoate + 2 holo-[acyl-carrier protein]  (intracellular)
   Genes: MetaCyc_GJWY_1890_MONOMER

201. MNXR37884_i, EC 2.3.1.41
   CO(2) + a 3-oxo-myristoyl-[acp] + holo-[acyl-carrier protein] <=> a dodecanoyl-[acp] + a malonyl-[acp]  (intracellular)
   Genes: MetaCyc_GJWY_2880_MONOMER

202. MNXR19386_i, EC 2.3.1.180
   CoA + CO(2) + an acetoacetyl-[acp] <=> acetyl-CoA(4-) + a malonyl-[acp]  (intracellular)
   Genes: MetaCyc_GJWY_2325_MONOMER or MetaCyc_GJWY_4450_MONOMER or MetaCyc_GJWY_1357_MONOMER or MetaCyc_GJWY_1362_MONOMER

203. MNXR62388_i, EC 2.3.1.180
   a 3-oxo-glutaryl-[acp] methyl ester + CoA + CO(2) <=> a malonyl-[acp] + malonyl-CoA methyl ester  (intracellular)
   Genes: MetaCyc_GJWY_1357_MONOMER or MetaCyc_GJWY_1362_MONOMER

204. MNXR37881_i, EC 2.3.1.41
   CO(2) + a 3-oxo-octanoyl-[acp] + holo-[acyl-carrier protein] <=> a malonyl-[acp] + a hexanoyl-[acp]  (intracellular)
   Genes: MetaCyc_GJWY_2880_MONOMER

205. MNXR24531_i, EC 2.3.1.41
   CoA + CO(2) + a 3-oxo-behenoyl-[acp] <=> icosanoyl-CoA(4-) + a malonyl-[acp]  (intracellular)
   Genes: MetaCyc_GJWY_2325_MONOMER or MetaCyc_GJWY_3796_MONOMER or MetaCyc_GJWY_4450_MONOMER or MetaCyc_GJWY_2880_MONOMER

206. MNXR63730_i, EC 2.3.1.75
   dodecan-1-ol + icosanoyl-CoA(4-) <=> CoA + arachidoyl dodecanoate  (intracellular)
   Genes: MetaCyc_GJWY_3481_MONOMER

207. MNXR37882_i, EC 2.3.1.41
   CO(2) + a 3-oxo-decanoyl-[acp] + holo-[acyl-carrier protein] <=> an octanoyl-[acp] + a malonyl-[acp]  (intracellular)
   Genes: MetaCyc_GJWY_2880_MONOMER

208. MNXR23869_i, EC 1.3.1.39
   H(+) + NADPH + a trans oct-2-enoyl-[acp] <=> NADP(+) + an octanoyl-[acp]  (intracellular)
   Genes: MetaCyc_GJWY_1890_MONOMER

209. MNXR23950_i, EC 1.3.1.9
   H(+) + NADH(2-) + a trans oct-2-enoyl-[acp] <=> an octanoyl-[acp] + NAD(+)  (intracellular)
   Genes: MetaCyc_GJWY_2337_MONOMER

210. MNXR63794_i, EC 2.3.1.41
   H(+) + an octanoyl-[acp] + malonyl-CoA <=> CoA + CO(2) + a 3-oxo-decanoyl-[acp]  (intracellular)
   Genes: MetaCyc_GJWY_1890_MONOMER or MetaCyc_GJWY_3796_MONOMER or MetaCyc_GJWY_2880_MONOMER

211. MNXR23871_i, EC 1.1.1.100
   H(+) + NADPH + a 3-oxo-decanoyl-[acp] <=> NADP(+) + an (R)-3-hydroxydecanoyl-[acp]  (intracellular)
   Genes: MetaCyc_GJWY_209_MONOMER or MetaCyc_GJWY_1890_MONOMER

212. MNXR20342_i, EC 4.2.1.59
   H2O + a trans-Δ2-decenoyl-[acp] <=> an (R)-3-hydroxydecanoyl-[acp]  (intracellular)

213. MNXR24381_i, EC 1.3.1.-
   a (1'-hydroxy-3',5'-dioxo-2'-(3''-oxobutanoyl)cyclohexyl)-3,5-dioxohexanethioate-[PKS-acp] + NADPH <=> a (1',5'-dihydroxy-3'-oxo-2'-(3''-oxobutanoyl)cyclohexyl)-3,5-dioxohexanethioate-[PKS-acp] + NADP(+)  (intracellular)
   Genes: MetaCyc_GJWY_142_MONOMER or MetaCyc_GJWY_143_MONOMER or MetaCyc_GJWY_441_MONOMER or MetaCyc_GJWY_473_MONOMER or MetaCyc_GJWY_606_MONOMER or MetaCyc_GJWY_4531_MONOMER

214. MNXR24382_i, EC 4.2.1.-
   a (1',5'-dihydroxy-3'-oxo-2'-(3''-oxobutanoyl)cyclohexyl)-3,5-dioxohexanethioate-[PKS-acp] <=> a (3'-hydroxy-2'-(3''-oxobutanoyl)phenyl)-3,5-dioxohexanethioate-[PKS-acp] + 2 H2O  (intracellular)

215. MNXR24383_i, EC 4.-.-.-
   H2O + a polyketide synthase containing an [acp] domain + 4-(3'-acetyl-5'-hydroxy-4'-oxo-1',4'-dihydronapthalen-2'-yl)-3-oxobutanoate <=> a (3'-hydroxy-2'-(3''-oxobutanoyl)phenyl)-3,5-dioxohexanethioate-[PKS-acp]  (intracellular)

216. MNXR3146_i, EC 1.1.1.86
   H(+) + (S)-2-hydroxy-2-ethyl-3-oxobutanoate + NADPH <=> (2R,3R)-2,3-dihydroxy-3-methylpentanoate + NADP(+)  (intracellular)
   Genes: MetaCyc_GJWY_3006_MONOMER

217. MNXR20967_i, EC 1.3.1.10
   H(+) + a trans-Δ3-cis-Δ7-tetradecenoyl-[acp] + NADPH <=> a cis-Δ7-tetradecenoyl-[acp] + NADP(+)  (intracellular)

218. MNXR37316_i, EC 2.3.1.41
   a 3-oxo-cis-Δ9-hexadecenoyl-[acp] + CO(2) + holo-[acyl-carrier protein] <=> a cis-Δ7-tetradecenoyl-[acp] + a malonyl-[acp]  (intracellular)
   Genes: MetaCyc_GJWY_2880_MONOMER

219. MNXR37883_i, EC 2.3.1.41
   CO(2) + a 3-oxo-dodecanoyl-[acp] + holo-[acyl-carrier protein] <=> a decanoyl-[acp] + a malonyl-[acp]  (intracellular)
   Genes: MetaCyc_GJWY_2880_MONOMER

220. MNXR23872_i, EC 1.3.1.39
   H(+) + NADPH + a trans-Δ2-decenoyl-[acp] <=> NADP(+) + a decanoyl-[acp]  (intracellular)
   Genes: MetaCyc_GJWY_1890_MONOMER

221. MNXR23951_i, EC 1.3.1.9
   H(+) + NADH(2-) + a trans-Δ2-decenoyl-[acp] <=> a decanoyl-[acp] + NAD(+)  (intracellular)
   Genes: MetaCyc_GJWY_2337_MONOMER

222. MNXR63795_i, EC 2.3.1.41
   H(+) + a decanoyl-[acp] + malonyl-CoA <=> CoA + CO(2) + a 3-oxo-dodecanoyl-[acp]  (intracellular)
   Genes: MetaCyc_GJWY_1890_MONOMER or MetaCyc_GJWY_3796_MONOMER or MetaCyc_GJWY_2880_MONOMER

223. MNXR23874_i, EC 1.1.1.100
   H(+) + NADPH + a 3-oxo-dodecanoyl-[acp] <=> a (R)-3-hydroxydodecanoyl-[acp] + NADP(+)  (intracellular)
   Genes: MetaCyc_GJWY_209_MONOMER or MetaCyc_GJWY_1890_MONOMER

224. MNXR23875_i, EC 4.2.1.59
   H2O + a trans dodec-2-enoyl-[acp] <=> a (R)-3-hydroxydodecanoyl-[acp]  (intracellular)
   Genes: MetaCyc_GJWY_1890_MONOMER

225. MNXR20971_i, EC 1.3.1.10
   H(+) + a trans-Δ3-cis-Δ9-hexadecenoyl-[acp] + NADPH <=> NADP(+) + a palmitoleoyl-[acp]  (intracellular)

226. RXN3O-5293
   a stearoyl-[acp] + NADP(+) <=> a trans-octadec-2-enoyl-[acp] + NADPH + H(+)  (intracellular)

227. MNXR23933_i, EC 4.2.1.59
   a trans-octadec-2-enoyl-[acp] + H2O <=> a (R)-3-hydroxystearoyl-[acp]  (intracellular)

228. MNXR23932_i, EC 1.1.1.100
   H(+) + a 3-oxo-stearoyl-[acp] + NADPH <=> a (R)-3-hydroxystearoyl-[acp] + NADP(+)  (intracellular)
   Genes: MetaCyc_GJWY_2336_MONOMER or MetaCyc_GJWY_2536_MONOMER or MetaCyc_GJWY_2545_MONOMER or MetaCyc_GJWY_2718_MONOMER

229. reduced-riboflavin:NADP+ oxidoreductase (MNXR2261_i), EC 1.5.1.30, 1.5.1.41
   2 H(+) + riboflavin + NADPH <=> H(+) + reduced riboflavin + NADP(+)  (intracellular)
   Genes: MetaCyc_GJWY_897_MONOMER or MetaCyc_GJWY_3082_MONOMER or MetaCyc_GJWY_4485_MONOMER
   KEGG R05707

230. NADPH:quinone oxidoreductase (MNXR60400_i), EC 1.6.5.10, 1.6.5.2
   H(+) + a quinone + NADPH <=> a quinol + NADP(+)  (intracellular)
   Genes: MetaCyc_GJWY_365_MONOMER or MetaCyc_GJWY_457_MONOMER or MetaCyc_GJWY_1869_MONOMER or MetaCyc_GJWY_4187_MONOMER or MetaCyc_GJWY_4471_MONOMER
   KEGG R07359

231. MNXR37177_i, EC 1.1.5.4
   a quinone + (S)-malate <=> a quinol + oxaloacetate  (intracellular)
   Genes: MetaCyc_GJWY_4455_MONOMER or MetaCyc_GJWY_1384_MONOMER or MetaCyc_GJWY_2029_MONOMER

232. MNXR6776_i, EC 4.1.1.31
   oxaloacetate + phosphate <=> bicarbonate + phosphoenolpyruvate  (intracellular)
   Genes: MetaCyc_GJWY_2275_MONOMER

233. Cyanate aminohydrolase (MNXR1328_i), EC 4.2.1.104
   H(+) + 2 CO(2) + NH4(+) <=> 3 H(+) + isocyanic acid + bicarbonate  (intracellular)
   Genes: MetaCyc_GJWY_1485_MONOMER
   KEGG R10079

234. MNXR62080_i, EC 6.4.1.3
   H(+) + ADP + phosphate + (S)-methylmalonyl-CoA <=> ATP + bicarbonate + propanoyl-CoA  (intracellular)
   Genes: MetaCyc_GJWY_1195_MONOMER or MetaCyc_GJWY_1196_MONOMER or MetaCyc_GJWY_1720_MONOMER or MetaCyc_GJWY_3683_MONOMER or MetaCyc_GJWY_418_MONOMER or MetaCyc_GJWY_1727_MONOMER or MetaCyc_GJWY_2881_MONOMER

235. R07641 (MNXR1067_i), EC 6.3.4.16, 6.3.5.5
   2 H(+) + carbamoyl phosphate(2-) + 2 ADP + phosphate <=> NH4(+) + 2 ATP + bicarbonate  (intracellular)
   Genes: MetaCyc_GJWY_5151_MONOMER or MetaCyc_GJWY_2243_MONOMER or MetaCyc_GJWY_2244_MONOMER
   KEGG R07641

236. MNXR20175_i, EC 6.3.4.14
   H(+) + a carboxylated-biotinylated [BCCP dimer] + ADP + phosphate <=> ATP + bicarbonate + a biotinylated [BCCP dimer]  (intracellular)
   Genes: MetaCyc_GJWY_1431_MONOMER

237. MNXR61460_i, EC 1.2.1.27
   H(+) + NADH(2-) + bicarbonate + propanoyl-CoA <=> CoA + H2O + 2-methyl-3-oxopropanoate + NAD(+)  (intracellular)
   Genes: MetaCyc_GJWY_884_MONOMER or MetaCyc_GJWY_3470_MONOMER or MetaCyc_GJWY_3741_MONOMER

238. RXN-13872
   NAD(+) <=> cyclic ADP-ribose: C15H20N5O13P2 + nicotinamide  (intracellular)

239. MNXR11688_i, EC 4.2.1.84
   H2O + 3-cyanopyridine <=> nicotinamide  (intracellular)
   Genes: MetaCyc_GJWY_697_MONOMER or MetaCyc_GJWY_698_MONOMER

240. RXN-13873
   cyclic ADP-ribose: C15H20N5O13P2 + H2O <=> ADP-D-ribose + H(+)  (intracellular)

241. MNXR19817_i, EC 3.2.2.24
   ADP-D-ribosyl-(dinitrogen reductase) <=> a dinitrogen reductase + ADP-D-ribose  (intracellular)
   Genes: MetaCyc_GJWY_225_MONOMER

242. Cyclopentanol:NAD+ oxidoreductase (MNXR6860_i), EC 1.1.1.163, 1.1.1.245
   H(+) + NADH(2-) + cyclopentanone <=> cyclopentanol + NAD(+)  (intracellular)
   Genes: MetaCyc_GJWY_2511_MONOMER
   KEGG R02553

243. MNXR23091_i, EC 1.2.1.-
   2 H2O + L-1-piperideine-6-carboxylate + NAD(+) <=> H(+) + NADH(2-) + L-2-aminoadipate  (intracellular)

244. MNXR63996_i
   2 H(+) + NADH(2-) + actinorhodin intermediate + dioxygen + flavin mononucleotide <=> actinorhodin + FMNH2 + NAD(+)  (intracellular)

245. MNXR55404_i, EC 1.14.14.5
   H(+) + H2O + glycolaldehyde + flavin mononucleotide + HSO(3)(-) <=> 2-hydroxyethane-1-sulfonate + FMNH2 + dioxygen  (intracellular)
   Genes: MetaCyc_GJWY_928_MONOMER or MetaCyc_GJWY_1436_MONOMER or MetaCyc_GJWY_4048_MONOMER or MetaCyc_GJWY_132_MONOMER or MetaCyc_GJWY_4486_MONOMER

246. MNXR55407_i, EC 1.14.14.5
   H(+) + butanal + H2O + flavin mononucleotide + HSO(3)(-) <=> FMNH2 + dioxygen + butane-1-sulfonate  (intracellular)
   Genes: MetaCyc_GJWY_928_MONOMER or MetaCyc_GJWY_1436_MONOMER or MetaCyc_GJWY_4048_MONOMER

247. MNXR22261_i, EC 1.4.3.19
   H(+) + 2-iminoacetate + hydrogen peroxide <=> glycine + dioxygen  (intracellular)
   Genes: MetaCyc_GJWY_646_MONOMER

248. MNXR24757_i, EC 1.5.8.3
   H2O + an oxidized electron-transfer flavoprotein + sarcosine <=> a reduced electron-transfer flavoprotein + glycine + formaldehyde  (intracellular)

249. MNXR36760_i, EC 1.3.8.5
   an oxidized electron-transfer flavoprotein + 2-methylbutanoyl-CoA <=> a reduced electron-transfer flavoprotein + 2-methylbut-2-enoyl-CoA  (intracellular)